Other types of O-glycan biosynthesis in Saccharomyces cerevisiae S288C
Subsystem of ecModel_batch (SysBioChalmers/workshops), a genome-scale metabolic model of Saccharomyces cerevisiae S288C. It holds 14 reactions and 13 genes.

1. alpha 1,2-mannosyltransferase (arm)
   beta-D-mannosyldiacetylchitobiosyldiphosphodolichol + GDP-alpha-D-mannose -> pmet_r_0192  (Golgi)
   Genes: KTR4 or KTR3 or KRE2 or YUR1 or KTR2 or KTR5 or KTR1 or KTR6

2. alpha 1,2-mannosyltransferase (No1)
   pmet_r_0192 [Golgi] + 3.9179e-06 prot_P38131 [cytoplasm] -> alpha-D-mannosyl-beta-D-mannosyldiacetylchitobiosyldiphosphodolichol [Golgi] + GDP [Golgi] + H+ [Golgi]
   Genes: KTR4

3. alpha 1,2-mannosyltransferase (No2)
   pmet_r_0192 [Golgi] + 3.9179e-06 prot_P38130 [cytoplasm] -> alpha-D-mannosyl-beta-D-mannosyldiacetylchitobiosyldiphosphodolichol [Golgi] + GDP [Golgi] + H+ [Golgi]
   Genes: KTR3

4. alpha 1,2-mannosyltransferase (No3)
   pmet_r_0192 [Golgi] + 3.9179e-06 prot_P27809 [cytoplasm] -> alpha-D-mannosyl-beta-D-mannosyldiacetylchitobiosyldiphosphodolichol [Golgi] + GDP [Golgi] + H+ [Golgi]
   Genes: KRE2

5. alpha 1,2-mannosyltransferase (No4)
   pmet_r_0192 [Golgi] + 3.9179e-06 prot_P26725 [cytoplasm] -> alpha-D-mannosyl-beta-D-mannosyldiacetylchitobiosyldiphosphodolichol [Golgi] + GDP [Golgi] + H+ [Golgi]
   Genes: YUR1

6. alpha 1,2-mannosyltransferase (No5)
   pmet_r_0192 [Golgi] + 3.9179e-06 prot_P33550 [cytoplasm] -> alpha-D-mannosyl-beta-D-mannosyldiacetylchitobiosyldiphosphodolichol [Golgi] + GDP [Golgi] + H+ [Golgi]
   Genes: KTR2

7. alpha 1,2-mannosyltransferase (No6)
   pmet_r_0192 [Golgi] + 3.9179e-06 prot_P53966 [cytoplasm] -> alpha-D-mannosyl-beta-D-mannosyldiacetylchitobiosyldiphosphodolichol [Golgi] + GDP [Golgi] + H+ [Golgi]
   Genes: KTR5

8. alpha 1,2-mannosyltransferase (No7)
   pmet_r_0192 [Golgi] + 3.9179e-06 prot_P27810 [cytoplasm] -> alpha-D-mannosyl-beta-D-mannosyldiacetylchitobiosyldiphosphodolichol [Golgi] + GDP [Golgi] + H+ [Golgi]
   Genes: KTR1

9. alpha 1,2-mannosyltransferase (No8)
   pmet_r_0192 [Golgi] + 3.9179e-06 prot_P54070 [cytoplasm] -> alpha-D-mannosyl-beta-D-mannosyldiacetylchitobiosyldiphosphodolichol [Golgi] + GDP [Golgi] + H+ [Golgi]
   Genes: KTR6

10. dolichyl-phosphate-mannose--protein mannosyltransferase (arm)
   dolichyl D-mannosyl phosphate -> pmet_r_0362  (endoplasmic reticulum)
   Genes: (PMT2 and PMT1) or PMT5 or PMT4 or PMT3

11. dolichyl-phosphate-mannose--protein mannosyltransferase (No1)
   pmet_r_0362 [endoplasmic reticulum] + 0.05176 prot_P31382 [cytoplasm] + 0.05176 prot_P33775 [cytoplasm] -> dolichyl phosphate [endoplasmic reticulum] + H+ [endoplasmic reticulum] + mannan [endoplasmic reticulum]
   Genes: PMT2 and PMT1

12. dolichyl-phosphate-mannose--protein mannosyltransferase (No2)
   pmet_r_0362 [endoplasmic reticulum] + 3.91788e-06 prot_P52867 [cytoplasm] -> dolichyl phosphate [endoplasmic reticulum] + H+ [endoplasmic reticulum] + mannan [endoplasmic reticulum]
   Genes: PMT5

13. dolichyl-phosphate-mannose--protein mannosyltransferase (No3)
   pmet_r_0362 [endoplasmic reticulum] + 0.05176 prot_P46971 [cytoplasm] -> dolichyl phosphate [endoplasmic reticulum] + H+ [endoplasmic reticulum] + mannan [endoplasmic reticulum]
   Genes: PMT4

14. dolichyl-phosphate-mannose--protein mannosyltransferase (No4)
   pmet_r_0362 [endoplasmic reticulum] + 0.05176 prot_P47190 [cytoplasm] -> dolichyl phosphate [endoplasmic reticulum] + H+ [endoplasmic reticulum] + mannan [endoplasmic reticulum]
   Genes: PMT3